Pyruvate metabolism in Treponema socranskii subsp socranskii VPI DR56BR1116 ATCC 35536
Subsystem of AGORA2 Treponema socranskii subsp socranskii VPI DR56BR1116 ATCC 35536, a genome-scale metabolic model of Treponema socranskii subsp socranskii VPI DR56BR1116 ATCC 35536, version 2.01. It holds 15 reactions and 14 genes.

1. aldehyde dehydrogenase (aminoacetaldehyde, nad[c]), EC 1.2.1.3
   Aminoacetaldehyde + H2O + NAD+ <=> Glycine + 2 H+ + NADH  (cytosol)
   Genes: HMPREF1325_RS02895

2. acetaldehyde dehydrogenase (acetylating), EC 1.2.1.10
   Acetaldehyde + CoA + NAD+ <=> Acetyl-CoA + H+ + NADH  (cytosol)
   Genes: HMPREF1325_RS13045

3. Acetyl-CoA:carbon-dioxide ligase (ADP-forming), EC 6.4.1.2
   Acetyl-CoA + Carboxybiotin-carboxyl-carrier protein => Holocarboxylase (biotin covalent bound to Lys residue of apoC) + Malonyl-CoA  (cytosol)
   Genes: HMPREF1325_RS06840 and HMPREF1325_RS06840

4. Pyruvate-flavodoxin oxidoreductase (EC 1.2.7.-), EC 1.2.7.1
   Acetyl-CoA + CO2 + Reduced ferredoxin <=> CoA + Oxidized ferredoxin + H+ + Pyruvate  (cytosol)
   Genes: HMPREF1325_RS13025

5. D-Lactate Dehydrogenase, EC 1.1.1.28
   D-lactate + NAD+ <=> H+ + NADH + Pyruvate  (cytosol)

6. pyruvate formate lyase, EC 2.3.1.54
   CoA + Pyruvate => Acetyl-CoA + Formate  (cytosol)

7. phosphotransacetylase, EC 2.3.1.8
   Acetyl-CoA + phosphate <=> Acetyl phosphate + CoA  (cytosol)
   Genes: HMPREF1325_RS04345

8. acetate kinase, EC 2.7.2.1
   Acetate + ATP <=> Acetyl phosphate + ADP  (cytosol)
   Genes: HMPREF1325_RS07840

9. alcohol dehydrogenase (glycerol), EC 1.1.1.1
   D-Glyceraldehyde + H+ + NADH <=> Glycerol + NAD+  (cytosol)
   Genes: HMPREF1325_RS10470 or HMPREF1325_RS13045

10. alcohol dehydrogenase (butanol), EC 1.1.1.-
   butanol + NAD+ <=> Butanal + H+ + NADH  (cytosol)
   Genes: unknown gene and (HMPREF1325_RS10370 or HMPREF1325_RS04470)

11. Hydroxyacylglutathione Hydrolase, EC 3.1.2.6
   H2O + (R)-S-lactoylglutathionate(1-) => Reduced glutathione + H+ + D-lactate  (cytosol)
   Genes: HMPREF1325_RS01600 or HMPREF1325_RS10085

12. L-Lactate dehydrogenase, irreversible
   2 Ferricytochrome c + L-lactate => 2 Ferrocytochrome C + 2 H+ + Pyruvate  (cytosol)
   Genes: HMPREF1325_RS09935 or HMPREF1325_RS10510

13. L-Lactate dehydrogenase (ubiquinone), EC 1.1.2.3
   L-lactate + Ubiquinone-8 => Pyruvate + Ubiquinol-8  (cytosol)
   Genes: HMPREF1325_RS09935 or HMPREF1325_RS10510

14. L-Lactate dehydrogenase (menaquinone), EC 1.1.2.3
   L-lactate + Menaquinone 8 => Menaquinol 8 + Pyruvate  (cytosol)
   Genes: HMPREF1325_RS09935 or HMPREF1325_RS10510

15. Methylglyoxal Synthase, EC 4.2.3.3
   Dihydroxyacetone phosphate => methylglyoxal + phosphate  (cytosol)
   Genes: HMPREF1325_RS01990